Vitamin B2 metabolism in Lachnospiraceae bacterium 3 1 46FAA
Subsystem of AGORA2 Lachnospiraceae bacterium 3 1 46FAA, a genome-scale metabolic model of Lachnospiraceae bacterium 3 1 46FAA, version 2.01. It holds 9 reactions and 9 genes.
Reactions are grouped by the subsystem they have in other AGORA2 strains.

1. 3,4-Dihydroxy-2-butanone-4-phosphate synthase (DB4PS), EC 4.1.99.12
   D-ribulose 5-phosphate(2-) → 3,4-dihydroxy-2-butanone 4-phosphate + Formate + H+  (cytoplasm)
   Genes: HMPREF1025_RS04290 and HMPREF1025_RS04290

2. riboflavin synthase (RBFSa), EC 2.5.1.9
   4-(1-D-Ribitylamino)-5-aminouracil + 3,4-dihydroxy-2-butanone 4-phosphate → 6,7-Dimethyl-8-(1-D-ribityl)lumazine + 2 H2O + phosphate  (cytoplasm)
   Genes: HMPREF1025_RS04285

3. riboflavin synthase (RBFSb), EC 2.5.1.9
   2 6,7-Dimethyl-8-(1-D-ribityl)lumazine → 4-(1-D-Ribitylamino)-5-aminouracil + Riboflavin  (cytoplasm)
   Genes: HMPREF1025_RS04295

4. Riboflavin Kinase (RBFK), EC 2.7.1.26
   ATP + Riboflavin → ADP + FMN + H+  (cytoplasm)
   Genes: HMPREF1025_RS10150 and HMPREF1025_RS10150

5. FMN Adenylyltransferase (FMNAT), EC 2.7.7.2
   ATP + FMN + H+ → FAD + Diphosphate  (cytoplasm)
   Genes: HMPREF1025_RS10150 and HMPREF1025_RS10150

6. GTP cyclohydrolase II (GTPCII), EC 3.5.4.25
   GTP + 3 H2O → 2,5-Diamino-6-hydroxy-4-(5-phosphoribosylamino)-pyrimidine + Formate + 2 H+ + Diphosphate  (cytoplasm)
   Genes: HMPREF1025_RS04290

7. diaminohydroxyphosphoribosylaminopyrimidine deaminase (DHPPDA), EC 3.5.4.26
   2,5-Diamino-6-hydroxy-4-(5-phosphoribosylamino)-pyrimidine + H2O + H+ → 5-Amino-6-(5-phosphoribosylamino)uracil + Ammonium  (cytoplasm)
   Genes: HMPREF1025_RS04300 and HMPREF1025_RS04300

8. 5-amino-6-(5-phosphoribosylamino)uracil reductase (APRAUR), EC 1.1.1.193
   5-Amino-6-(5-phosphoribosylamino)uracil + H+ + NADPH → 5-Amino-6-(5-phosphoribitylamino)uracil + NADP+  (cytoplasm)
   Genes: HMPREF1025_RS04300

9. GTP diphosphokinase (GTPDPK), EC 2.7.6.5
   ATP + GTP → AMP + Guanosine 3-diphosphate 5-triphosphate + H+  (cytoplasm)
   Genes: HMPREF1025_RS14405 or HMPREF1025_RS05550 or HMPREF1025_RS02290 or HMPREF1025_RS05435